# Phosphotransferase system (PTS) - Pseudomonas sp. MRSN12121
KEGG pathway psem02060
Organism: Pseudomonas sp. MRSN12121 (Prokaryotes > Bacteria > other Gammaproteobacteria > Pseudomonas)
The steps and any description are KEGG's general ones. This genome's genes are matched to them by orthology.
Class: Environmental Information Processing > Membrane transport

Interactions and regulation (reference wiring, genes placed by orthology)
* TO66_04370 [fruB]/TO66_05435 [fruB] activates TO66_04380 [fruA] by phosphorylation.
* TO66_04375 [fruK] is linked to beta-D-Fructose 1,6-bisphosphate (relation type not given).
* N-Acetyl-D-glucosamine is linked to TO66_05430 [nagE] (relation type not given).
* TO66_05430 [nagE] is linked to N-Acetyl-D-glucosamine 6-phosphate (relation type not given).
* TO66_29800 [ptsP] activates TO66_04685 [ptsO] by phosphorylation.
* TO66_04685 [ptsO] activates TO66_04695 [ptsN] by phosphorylation.
* Nitrogen is linked to TO66_04695 [ptsN] (relation type not given).

Genes
* TO66_05430: PTS N-acetyl-D-glucosamine transporter [K02804; EC 2.7.1.193]
* TO66_04370: PTS fructose transporter subunit IIA [K23993; EC 2.7.3.9, 2.7.1.202]
* TO66_05435: PTS N-acetyl-D-glucosamine transporter [K23993; EC 2.7.3.9, 2.7.1.202]
* TO66_04380: FruA [K02770; EC 2.7.1.202]
* TO66_04375: 1-phosphofructokinase [K00882; EC 2.7.1.56]
* TO66_29800: phosphoenolpyruvate-protein phosphotransferase [K08484; EC 2.7.3.9]
* TO66_04685: phosphocarrier protein HPr [K08485]
* TO66_04695: PTS fructose transporter subunit IIA [K02806; EC 2.7.1.-]
